One subsystem of iVcul (maureencarey/paradigm), a genome-scale metabolic model of an organism or community that the file does not name: 48 reactions and 5 genes.
The model file names no subsystems; reactions are grouped by the subsystem or pathway that their identifiers have in BiGG, VMH, KEGG or MetaCyc, so a group may be only a fragment of its pathway.

1. Adenosine kinase, EC 2.7.1.74, 2.7.1.20
   Adenosine + ATP => ADP + AMP + H+  (cytoplasm)
   Genes: VCUG_02109
   Rhea 20826, 20825; KEGG R00185; MetaNetX MNXR95456

2. Ribonucleoside-diphosphate reductase (ADP) (glutaredoxin)
   ADP + Glutaredoxin (reduced) => DADP + Glutaredoxin (oxidized) + H2O  (cytoplasm)
   MetaNetX MNXR104061

3. Nucleoside-diphosphate kinase (ATP:dADP), EC 2.7.4.6
   ATP + DADP => ADP + DATP  (cytoplasm)
   Rhea 27674, 27677; KEGG R01137; MetaNetX MNXR101940

4. Ribonucleoside-diphosphate reductase (GDP) (glutaredoxin)
   GDP + Glutaredoxin (reduced) => DGDP + Glutaredoxin (oxidized) + H2O  (cytoplasm)
   MetaNetX MNXR104063

5. Nucleoside-diphosphate kinase (ATP:dGDP), EC 2.7.4.6
   ATP + DGDP => ADP + DGTP  (cytoplasm)
   Rhea 27691, 27692; KEGG R01857; MetaNetX MNXR96118

6. Nucleoside triphosphate pyrophosphorylase (dgtp), EC 3.6.1.-, 3.6.1.19, 3.6.1.9
   DGTP + H2O => DGMP + H+ + Diphosphate  (cytoplasm)
   Rhea 28365, 28363; KEGG R01855; MetaNetX MNXR102049

7. Deoxyguanylate kinase (dGMP:ATP), EC 2.7.4.13, 2.7.4.8, 2.7.4.12
   ATP + DGMP => ADP + DGDP  (cytoplasm)
   Rhea 12697, 12700; KEGG R02090; MetaNetX MNXR97320

8. Nucleoside triphosphate tripolyhydrolase, EC 3.1.5.1
   DGTP + H2O => Deoxyguanosine + Inorganic triphosphate  (cytoplasm)
   Rhea 15194, 15193; KEGG R01856; MetaNetX MNXR102057

9. Purine-nucleoside phosphorylase (Deoxyguanosine), EC 2.4.2.4, 2.4.2.1
   Deoxyguanosine + Phosphate <=> 2-Deoxy-D-ribose 1-phosphate + Guanine  (cytoplasm)
   Rhea 27738, 27741; KEGG R01969; MetaNetX MNXR103346

10. Ribonucleoside-diphosphate reductase (UDP) (glutaredoxin)
   Glutaredoxin (reduced) + UDP => DUDP + Glutaredoxin (oxidized) + H2O  (cytoplasm)
   MetaNetX MNXR104067

11. Nucleoside-diphosphate kinase (ATP:dUDP), EC 2.7.4.6
   ATP + DUDP => ADP + DUTP  (cytoplasm)
   Rhea 28584, 28583; KEGG R02331; MetaNetX MNXR101938

12. DUTP diphosphatase, EC 3.6.1.-, 3.6.1.9, 3.6.1.23
   DUTP + H2O => DUMP + H+ + Diphosphate  (cytoplasm)
   Rhea 10251, 10249; KEGG R02100; MetaNetX MNXR97822

13. Uridylate kinase (dUMP), EC 2.7.4.13, 2.7.4.9, 2.7.4.4
   ATP + DUMP => ADP + DUDP  (cytoplasm)
   Rhea 30657, 30656; KEGG R02098; MetaNetX MNXR105160

14. Thymidylate synthase, EC 2.1.1.45
   DUMP + 5,10-Methylenetetrahydrofolate => 7,8-Dihydrofolate + DTMP  (cytoplasm)
   Rhea 12107, 12106; KEGG R02101; MetaNetX MNXR104889

15. DTMP kinase, EC 2.7.4.13, 2.7.4.9, 2.7.4.12
   ATP + DTMP => ADP + DTDP  (cytoplasm)
   Rhea 13520, 13518; KEGG R02094; MetaNetX MNXR97804

16. Nucleoside-diphosphate kinase (ATP:dTDP), EC 2.7.4.6
   ATP + DTDP => ADP + DTTP  (cytoplasm)
   Rhea 27685, 27683; KEGG R02093; MetaNetX MNXR101937

17. Nucleoside triphosphate pyrophosphorylase (dttp), EC 3.6.1.19, 3.6.1.9
   DTTP + H2O => DTMP + H+ + Diphosphate  (cytoplasm)
   Genes: VCUG_01316 or VCUG_01319
   Rhea 28535, 28536; KEGG R11323; MetaNetX MNXR97809

18. Deoxyadenylate kinase, EC 2.7.4.13, 2.7.4.11, 2.7.4.3
   ATP + DAMP => ADP + DADP  (cytoplasm)
   Rhea 23101, 23102; KEGG R01547; MetaNetX MNXR96117

19. Nucleoside triphosphate pyrophosphorylase (xtp), EC 3.6.1.-, 3.6.1.66
   H2O + XTP => H+ + Diphosphate + Xanthosine 5'-phosphate  (cytoplasm)
   Rhea 28612, 28611; KEGG R02720; MetaNetX MNXR102051

20. Uridine kinase  ATPUridine, EC 2.7.1.48, 2.7.1.213
   ATP + Uridine => ADP + H+ + UMP  (cytoplasm)
   Rhea 16828, 16827; KEGG R00964; MetaNetX MNXR105162

21. UMP kinase, EC 2.7.4.4, 2.7.4.22, 2.7.4.14
   ATP + UMP => ADP + UDP  (cytoplasm)
   Rhea 24403, 24402; KEGG R00158; MetaNetX MNXR105118

22. Adentylate kinase (GTP), EC 2.7.4.10, 2.7.4.4
   AMP + GTP => ADP + GDP  (cytoplasm)
   Rhea 29866, 29863; MetaNetX MNXR95452

23. AMP nucleosidase, EC 3.2.2.4
   AMP + H2O => Adenine + Alpha-D-Ribose 5-phosphate  (cytoplasm)
   MetaNetX MNXR95827

24. Ap4A synthetase, EC 2.7.7
   2 ATP + H+ => P1,P4-Bis(5'-adenosyl) tetraphosphate + Diphosphate  (cytoplasm)
   Rhea 34936, 34937; MetaNetX MNXR95858

25. Cytosine deaminase, EC 3.5.4.1
   Cytosine + H2O + H+ => Ammonium + Uracil  (cytoplasm)
   Rhea 20606, 20605; KEGG R00974; MetaNetX MNXR96927

26. Malonic semialdehyde reductase, EC 1.1.1.-, 1.1.1.298
   H+ + Malonate semialdehyde + Nicotinamide adenine dinucleotide phosphate - reduced => 3-Hydroxypropanoate + Nicotinamide adenine dinucleotide phosphate  (cytoplasm)
   Rhea 26438, 26440; KEGG R09289; MetaNetX MNXR101737

27. Nucleoside-diphosphate kinase (ATP:GDP), EC 2.7.4.6
   ATP + GDP => ADP + GTP  (cytoplasm)
   Rhea 27688, 27687; KEGG R00330; MetaNetX MNXR96119

28. Nucleoside-diphosphate kinase (ATP:UDP), EC 2.7.4.6
   ATP + UDP => ADP + UTP  (cytoplasm)
   Rhea 25098, 25099; KEGG R00156; MetaNetX MNXR101935

29. Nucleoside triphosphate pyrophosphorylase (utp), EC 3.6.1.8, 3.6.1.9
   H2O + UTP => H+ + Diphosphate + UMP  (cytoplasm)
   Rhea 29396, 29398; KEGG R00662; MetaNetX MNXR102055

30. Ribonucleoside-diphosphate reductase (GDP), EC 1.17.4.1
   GDP + Reduced thioredoxin => DGDP + H2O + Oxidized thioredoxin  (cytoplasm)
   KEGG R02019; MetaNetX MNXR104062

31. Adenylate kinase, EC 2.7.4.3
   AMP + ATP => 2 ADP  (cytoplasm)
   Rhea 12974, 12976; KEGG R00127; MetaNetX MNXR95450

32. Adentylate kinase (ITP)
   AMP + ITP => ADP + IDP  (cytoplasm)
   Rhea 29869, 29870; MetaNetX MNXR95453

33. Cytidine kinase (GTP), EC 2.7.1.48, 2.7.1.213
   Cytidine + GTP => CMP + GDP + H+  (cytoplasm)
   Rhea 28162, 28164; KEGG R00517; MetaNetX MNXR97042

34. Cytidylate kinase (CMP), EC 2.7.4.25, 2.7.4.14
   ATP + CMP => ADP + CDP  (cytoplasm)
   Rhea 11603, 11602; KEGG R00512; MetaNetX MNXR97047

35. Nucleoside-diphosphate kinase (ATP:CDP), EC 2.7.4.6
   ATP + CDP => ADP + CTP  (cytoplasm)
   Rhea 25239, 25237; KEGG R00570; MetaNetX MNXR101936

36. Ribonucleoside-diphosphate reductase (CDP), EC 1.17.4.1
   CDP + Reduced thioredoxin => DCDP + H2O + Oxidized thioredoxin  (cytoplasm)
   KEGG R02024; MetaNetX MNXR104064

37. Nucleoside-diphosphate kinase (ATP:dCDP), EC 2.7.4.6
   ATP + DCDP => ADP + DCTP  (cytoplasm)
   Rhea 27681, 27680; KEGG R02326; MetaNetX MNXR101939

38. DCTP deaminase, EC 3.5.4.13
   DCTP + H2O + H+ => DUTP + Ammonium  (cytoplasm)
   Rhea 22682, 22683; KEGG R02325; MetaNetX MNXR97201

39. Ribonucleoside-diphosphate reductase (CDP) (glutaredoxin)
   CDP + Glutaredoxin (reduced) => DCDP + Glutaredoxin (oxidized) + H2O  (cytoplasm)
   MetaNetX MNXR104065

40. Cytidylate kinase (dCMP), EC 2.7.4.13, 2.7.4.25, 2.7.4.14
   ATP + DCMP => ADP + DCDP  (cytoplasm)
   Rhea 25094, 25096; KEGG R01665; MetaNetX MNXR97053

41. Nucleoside triphosphate pyrophosphorylase (gtp), EC 3.6.1.-, 3.6.1.9, 3.6.1.8
   GTP + H2O => GMP + H+ + Diphosphate  (cytoplasm)
   Rhea 29392, 29391; KEGG R00426; MetaNetX MNXR102052

42. Guanylate kinase (GMP:ATP), EC 2.7.4.8
   ATP + GMP => ADP + GDP  (cytoplasm)
   Rhea 20782, 20783; KEGG R00332; MetaNetX MNXR100144

43. Nucleoside triphosphate pyrophosphorylase (itp), EC 3.6.1.-, 3.6.1.9, 3.6.1.8
   H2O + ITP => H+ + IMP + Diphosphate  (cytoplasm)
   Rhea 29399, 29402; KEGG R00720; MetaNetX MNXR102056

44. Ribonucleoside-diphosphate reductase (ADP), EC 1.17.4.1
   ADP + Reduced thioredoxin => DADP + H2O + Oxidized thioredoxin  (cytoplasm)
   KEGG R02017; MetaNetX MNXR104060

45. Ribonucleoside-diphosphate reductase (UDP), EC 1.17.4.1
   Reduced thioredoxin + UDP => DUDP + H2O + Oxidized thioredoxin  (cytoplasm)
   KEGG R02018; MetaNetX MNXR104066

46. Uridine kinase (GTP:Uridine), EC 2.7.1.48
   GTP + Uridine => GDP + H+ + UMP  (cytoplasm)
   Rhea 27651, 27652; KEGG R00968; MetaNetX MNXR105163

47. Pyruvate kinase(3), EC 2.7.1.40
   GDP + H+ + Phosphoenolpyruvate => GTP + Pyruvate  (cytoplasm)
   Rhea 30297, 30298; KEGG R00430; MetaNetX MNXR100460

48. Guanylate cyclase, EC 4.6.1.1, 4.6.1.2
   GTP => 3',5'-Cyclic GMP + Diphosphate  (cytoplasm)
   Genes: VCUG_00286 or VCUG_01696
   Rhea 13668, 13667; KEGG R00434; MetaNetX MNXR100463

Subsystem: Nucleotide Salvage Pathway